Path2Models BMID000000142713: Pantothenate and CoA biosynthesis
Organism: Candidatus Tremblaya princeps PCVAL
3 reactions and 3 genes.
The model assigns no subsystems; reactions are grouped by the KEGG pathway of their KEGG reaction, so a group may be only a fragment of its pathway. Arrows are two-way because the pipeline did not curate directions.

1. pyruvate:pyruvate acetaldehydetransferase (decarboxylating), EC 2.2.1.6, 4.1.3.18
   H(+) + 2 pyruvate <=> CO(2) + 2-acetyllactate  (intracellular)
   Genes: TCP_026
   KEGG R00006, R00226

2. 2,3-Dihydroxy-3-methylbutanoate:NADP+ oxidoreductase (isomerizing), EC 1.1.1.86
   H(+) + 2-acetyllactate + NADPH <=> NADP(+) + 2,3-dihydroxy-3-methylbutanoate  (intracellular)
   Genes: TCP_027
   KEGG R03051, R04439

3. 2,3-Dihydroxy-3-methylbutanoate hydro-lyase, EC 4.2.1.9
   2,3-dihydroxy-3-methylbutanoate <=> H2O + 3-methyl-2-oxobutanoate  (intracellular)
   Genes: TCP_009
   KEGG R01209, R04441

Genes: TCP_009, TCP_026, TCP_027